BiGGr 562_29101: genome-scale metabolic model of Escherichia coli (genome 562.29101)
A strain model in the BiGGr repository.

The model has 2733 reactions, 1941 metabolites and 1469 genes. Metabolites by compartment: cytosol 1132, periplasm 467, extracellular space 342.
The model file names no subsystems; reactions are grouped by the subsystem or pathway that their identifiers have in BiGG, VMH, KEGG or MetaCyc, so a group may be only a fragment of its pathway.

Subsystems (reactions, genes):
- Reactions with no subsystem: 580, 257
- Exchange and demand reactions: 337, 0
- Transport, Inner Membrane: 301, 256
- Transport, Outer Membrane Porin: 268, 8
- Alternate Carbon Metabolism: 208, 177
- Cofactor and Prosthetic Group Biosynthesis: 145, 134
- Transport: 132, 105
- Nucleotide Salvage Pathway: 128, 82
- Inorganic Ion Transport and Metabolism: 68, 65
- Cell Envelope Biosynthesis: 54, 37
- Oxidative Phosphorylation: 49, 94
- Glycerophospholipid metabolism: 39, 11
- Transport, Outer Membrane: 39, 20
- Arginine and proline metabolism: 38, 38
- Membrane Lipid Metabolism: 29, 9
- Purine and Pyrimidine Biosynthesis: 26, 21
- Tyrosine, Tryptophan, and Phenylalanine Metabolism: 24, 24
- Lipopolysaccharide Biosynthesis / Recycling: 22, 23
- Threonine and Lysine Metabolism: 19, 25
- Glycolysis / Gluconeogenesis: 18, 33
- Glycine and Serine Metabolism: 18, 20
- Valine, leucine, and isoleucine metabolism: 16, 16
- Nitrogen metabolism: 14, 12
- Methionine Metabolism: 14, 10
- Citric Acid Cycle: 12, 21
- Cysteine Metabolism: 12, 20
- Pentose phosphate pathway: 12, 13
- Nucleotide Metabolism: 9, 9
- Pyruvate metabolism: 9, 34
- Methylglyoxal Metabolism: 9, 12
- Alanine and Aspartate Metabolism: 8, 12
- Histidine metabolism: 8, 9
- Metabolite Repair: 8, 2
- Anaplerotic Reactions: 7, 10
- Folate Metabolism: 7, 8
- Cofactor and Prosthetic Group Metabolism: 5, 9
- Glyoxylate Metabolism: 5, 4
- Murein Recycling: 5, 5
- Glutamate metabolism: 4, 6
- Purine metabolism: 3, 2
- Amino Acid Metabolism: 2, 2
- Carbohydrates and related molecules: 2, 3
- Alternate Carbon: 2, 1
- Inorganic polyphosphates metabolism: 1, 3
- Vitamins & Cofactor Biosynthesis: 1, 1
- Nicotinate and nicotinamide metabolism: 1, 2
- Cell Wall/Membrane/Envelope Metabolism: 1, 1
- Folate biosynthesis: 1, 1
- Nucleotides and nucleic acids: 1, 0
- Carbohydrate Metabolism: 1, 1
- Pyrimidine metabolism: 1, 2
- Glycine, serine and threonine metabolism: 1, 1
- Alternate Carbon and Nitrogen source, Amines and Polyamines Metabolism: 1, 1
- Galactose metabolism: 1, 1
- Amino acids and related molecules: 1, 1
- ROS Detoxification: 1, 2
- Other Amino Acid Metabolism: 1, 1
- Biomass and maintenance functions: 1, 0
- Glutathione metabolism: 1, 1
- Vitamin B6 metabolism: 1, 1
- Benzoate degradation: 1, 1

Biomass reaction Biomass reaction: 0.000223 (6R)-10-formyltetrahydrofolate(2-) [cytosol] + 2.6e-05 di-mu-sulfido-diiron(2+) [cytosol] + 0.000223 3-(all-trans-octaprenyl)benzene-1,2-diol [cytosol] + 0.00026 tetra-mu3-sulfido-tetrairon(2+) [cytosol] + 0.513689 L-alanine [cytosol] + 0.000223 (S)-S-adenosyl-L-methionine [cytosol] + 0.295792 L-argininium(1+) [cytosol] + 0.241055 L-asparagine [cytosol] + 0.241055 L-aspartate(1-) [cytosol] + 75.5522 ATP(4-) [cytosol] + 2e-06 biotinate [cytosol] + 0.005205 calcium(2+) [cytosol] + 0.005205 chloride [cytosol] + 0.000576 coenzyme A(4-) [cytosol] + 2.5e-05 cobalt(2+) [cytosol] + 0.133508 CTP(4-) [cytosol] + 0.000709 copper(2+) [cytosol] + 0.09158 L-cysteine zwitterion [cytosol] + 0.026166 dATP(4-) [cytosol] + 0.027017 dCTP(4-) [cytosol] + 0.027017 dGTP(4-) [cytosol] + 0.026166 dTTP(4-) [cytosol] + 0.000223 Flavin adenine dinucleotide oxidized [cytosol] + 0.006715 iron(2+) [cytosol] + 0.007808 iron(3+) [cytosol] + 0.26316 L-glutamine [cytosol] + 0.26316 L-glutamate(1-) [cytosol] + 0.612638 glycine [cytosol] + 0.215096 GTP(4-) [cytosol] + 70.0288 water [cytosol] + 0.094738 L-histidine zwitterion [cytosol] + 0.290529 L-isoleucine zwitterion [cytosol] + 0.195193 potassium(1+) [cytosol] + 0.019456 (KDO)2-lipid IVA(6-) [extracellular space] + 0.450531 L-leucine zwitterion [cytosol] + 0.343161 L-lysinium(1+) [cytosol] + 0.153686 L-methionine [cytosol] + 0.008675 magnesium(2+) [cytosol] + 0.000223 (6R)-5,10-methylenetetrahydrofolate(2-) [cytosol] + 0.000691 manganese(2+) [cytosol] + 7e-06 molybdate [cytosol] + 0.013894 Two disacharide linked murein units, pentapeptide crosslinked tetrapeptide (A2pm->D-ala) (middle of chain) [periplasm] + 0.001831 NAD(1-) [cytosol] + 0.000447 NADP(3-) [cytosol] + 0.013013 ammonium [cytosol] + 0.000323 nickel(2+) [cytosol] + 0.063814 1,2-dihexadecanoyl-sn-glycero-3-phosphoethanolamine zwitterion [periplasm] + 0.075214 Phosphatidylethanolamine (dihexadec-9enoyl, n-C16:1) [periplasm] + 0.185265 L-phenylalanine zwitterion [cytosol] + 0.000223 ferroheme b(2-) [cytosol] + 0.221055 L-proline [cytosol] + 0.000223 pyridoxal 5'-phosphate(2-) [cytosol] + 0.000223 riboflavin [cytosol] + 0.215792 L-serine [cytosol] + 0.000223 siroheme(8-) [cytosol] + 0.004338 sulfate [cytosol] + 9.8e-05 succinyl-CoA(5-) [cytosol] + 0.000223 (6S)-5,6,7,8-tetrahydrofolate(2-) [cytosol] + 0.000223 thiamine(1+) diphosphate(3-) [cytosol] + 0.253687 L-threonine zwitterion [cytosol] + 0.056843 L-tryptophan zwitterion [cytosol] + 0.137896 L-tyrosine [cytosol] + 5.5e-05 ditrans,polycis-undecaprenyl diphosphate(3-) [cytosol] + 0.144104 UTP(4-) [cytosol] + 0.423162 L-valine zwitterion [cytosol] + 0.000341 zinc(2+) [cytosol] => 75.3772 ADP(3-) [cytosol] + 75.3772 hydron [cytosol] + 75.3732 hydrogenphosphate [cytosol] + 0.773903 diphosphate(3-) [cytosol]

Biomass reaction Biomass reaction: 0.000223 (6R)-10-formyltetrahydrofolate(2-) [cytosol] + 0.000223 2-demethylmenaquinol-8 [cytosol] + 2.5e-05 di-mu-sulfido-diiron(2+) [cytosol] + 0.000248 tetra-mu3-sulfido-tetrairon(2+) [cytosol] + 0.000223 5-Methyltetrahydrofolate [cytosol] + 0.000279 acetyl-CoA(4-) [cytosol] + 0.000223 cobamamide [cytosol] + 0.499149 L-alanine [cytosol] + 0.000223 (S)-S-adenosyl-L-methionine [cytosol] + 0.28742 L-argininium(1+) [cytosol] + 0.234232 L-asparagine [cytosol] + 0.234232 L-aspartate(1-) [cytosol] + 75.5522 ATP(4-) [cytosol] + 2e-06 biotinate [cytosol] + 0.004952 calcium(2+) [cytosol] + 0.000223 chorismate(2-) [cytosol] + 0.004952 chloride [cytosol] + 0.002944 Cardiolipin (tetrahexadecanoyl, n-C16:0) [periplasm] + 0.00229 Cardiolipin (tetrahexadec-9-enoyl, n-C16:1) [periplasm] + 0.00118 Cardiolipin (tetraoctadec-11-enoyl, n-C18:1) [periplasm] + 0.000168 coenzyme A(4-) [cytosol] + 2.4e-05 cobalt(2+) [cytosol] + 0.008151 Core oligosaccharide lipid A [extracellular space] + 0.129799 CTP(4-) [cytosol] + 0.000674 copper(2+) [cytosol] + 0.088988 L-cysteine zwitterion [cytosol] + 0.024805 dATP(4-) [cytosol] + 0.025612 dCTP(4-) [cytosol] + 0.025612 dGTP(4-) [cytosol] + 0.024805 dTTP(4-) [cytosol] + 0.000223 enterobactin [cytosol] + 0.000223 Flavin adenine dinucleotide oxidized [cytosol] + 0.006388 iron(2+) [cytosol] + 0.007428 iron(3+) [cytosol] + 0.255712 L-glutamine [cytosol] + 0.255712 L-glutamate(1-) [cytosol] + 0.595297 glycine [cytosol] + 0.154187 Glycogen [cytosol] + 0.000223 glutathionate(1-) [cytosol] + 0.209121 GTP(4-) [cytosol] + 70.0288 water [cytosol] + 0.000223 ferroheme o(2-) [cytosol] + 0.092056 L-histidine zwitterion [cytosol] + 0.282306 L-isoleucine zwitterion [cytosol] + 0.18569 potassium(1+) [cytosol] + 0.437778 L-leucine zwitterion [cytosol] + 3e-06 Lipoate (protein bound) [cytosol] + 0.333448 L-lysinium(1+) [cytosol] + 3.1e-05 malonyl-CoA(5-) [cytosol] + 0.149336 L-methionine [cytosol] + 0.008253 magnesium(2+) [cytosol] + 0.000223 (6R)-5,10-methylenetetrahydrofolate(2-) [cytosol] + 0.000658 manganese(2+) [cytosol] + 7e-06 molybdate [cytosol] + 7e-06 Molybdopterin cytosine dinucleotide [cytosol] + 7e-06 Molybdopterin guanine dinucleotide [cytosol] + 0.000223 menaquinol-8 [cytosol] + 0.001345 Two linked disacharide tripeptide murein units (uncrosslinked, middle of chain) [periplasm] + 0.000605 Two disacharide linked murein units, tripeptide crosslinked tetrapeptide (A2pm->D-ala) (middle of chain) [periplasm] + 0.005381 Two linked disacharide tetrapeptide murein units (uncrosslinked, middle of chain) [periplasm] + 0.005448 Two disacharide linked murein units, tetrapeptide corsslinked tetrapeptide (A2pm->D-ala) (middle of chain) [periplasm] + 0.000673 Three disacharide linked murein units (tetrapeptide crosslinked tetrapeptide (A2pm->D-ala) & tetrapeptide corsslinked tetrapeptide (A2pm->D-ala)) (middle of chain) [periplasm] + 0.001787 NAD(1-) [cytosol] + 4.5e-05 NADH(2-) [cytosol] + 0.000112 NADP(3-) [cytosol] + 0.000335 NADPH(4-) [cytosol] + 0.012379 ammonium [cytosol] + 0.000307 nickel(2+) [cytosol] + 0.044164 1,2-dihexadecanoyl-sn-glycero-3-phosphoethanolamine zwitterion [periplasm] + 0.03435 Phosphatidylethanolamine (dihexadec-9enoyl, n-C16:1) [periplasm] + 0.017704 Phosphatidylethanolamine (dioctadec-11-enoyl, n-C18:1) [periplasm] + 0.010599 Phosphatidylglycerol (dihexadecanoyl, n-C16:0) [periplasm] + 0.008244 Phosphatidylglycerol (dihexadec-9-enoyl, n-C16:1) [periplasm] + 0.004249 Phosphatidylglycerol (dioctadec-11-enoyl, n-C18:1) [periplasm] + 0.180021 L-phenylalanine zwitterion [cytosol] + 0.000223 ferroheme b(2-) [cytosol] + 0.214798 L-proline [cytosol] + 0.03327 1,4-butanediammonium [cytosol] + 0.000223 pyridoxal 5'-phosphate(2-) [cytosol] + 0.000223 ubiquinol-8 [cytosol] + 0.000223 riboflavin [cytosol] + 0.209684 L-serine [cytosol] + 0.000223 siroheme(8-) [cytosol] + 0.004126 sulfate [cytosol] + 0.006744 spermidine(3+) [cytosol] + 9.8e-05 succinyl-CoA(5-) [cytosol] + 0.000223 (6S)-5,6,7,8-tetrahydrofolate(2-) [cytosol] + 0.000223 thiamine(1+) diphosphate(3-) [cytosol] + 0.246506 L-threonine zwitterion [cytosol] + 0.055234 L-tryptophan zwitterion [cytosol] + 0.133993 L-tyrosine [cytosol] + 5.5e-05 ditrans,polycis-undecaprenyl diphosphate(3-) [cytosol] + 0.140101 UTP(4-) [cytosol] + 0.411184 L-valine zwitterion [cytosol] + 0.000324 zinc(2+) [cytosol] => 75.3772 ADP(3-) [cytosol] + 75.3772 hydron [cytosol] + 75.3732 hydrogenphosphate [cytosol] + 0.749831 diphosphate(3-) [cytosol]